Cysteine Metabolism in Escherichia coli str. K-12 substr. MG1655
Subsystem of eco_living2 (igem2016-uoft-drylab/gol_FBA), a genome-scale metabolic model of Escherichia coli str. K-12 substr. MG1655. It holds 13 reactions and 25 genes.

1. alanyl aminopeptidase (cys-gly) (AMPTASECG), EC 3.4.11.2
   Cys-Gly + H2O => L-Cysteine + Glycine  (cytoplasm)
   Genes: pepD or pepN or pepA or pepB

2. Cysteine Desulfhydrase (CYSDS), EC 4.1.99.1
   L-Cysteine + H2O => Ammonium + Hydrogen sulfide + Pyruvate  (cytoplasm)
   Genes: tnaA or metC

3. cysteine synthase (CYSS), EC 2.5.1.47, 2.5.1.65
   O-Acetyl-L-serine + Hydrogen sulfide => H+ + Acetate + L-Cysteine  (cytoplasm)
   Genes: cysK or cysM

4. D-cysteine desulfhydrase (CYSDDS), EC 4.4.1.15
   D-Cysteine + H2O => Ammonium + Hydrogen sulfide + Pyruvate  (cytoplasm)
   Genes: dcyD

5. L-cysteine sulfinic acid desulfurase (CYSSADS), EC 4.1.1.12
   3-Sulfino-L-alanine + 2 H+ => sulfur dioxide + L-Alanine  (cytoplasm)
   Genes: csdA

6. 3-mercaptopyruvate sulfurtransferase (MCPST), EC 2.8.1.2
   Mercaptopyruvate + Hydrogen cyanide => H+ + Pyruvate + Thiocyanate  (cytoplasm)
   Genes: sseA

7. Sulfate adenyltransferase (SADT2), EC 2.7.7.4
   Sulfate + GTP + H2O + ATP => GDP + Adenosine 5'-phosphosulfate + Diphosphate + Phosphate  (cytoplasm)
   Genes: cysN and cysD

8. adenylyl-sulfate kinase (ADSK), EC 2.7.1.25
   ATP + Adenosine 5'-phosphosulfate => ADP + H+ + 3'-Phosphoadenylyl sulfate  (cytoplasm)
   Genes: cysC

9. phosphoadenylyl-sulfate reductase (thioredoxin) (PAPSR), EC 1.8.4.8
   Reduced thioredoxin + 3'-Phosphoadenylyl sulfate => Sulfite + 2 H+ + Oxidized thioredoxin + Adenosine 3',5'-bisphosphate  (cytoplasm)
   Genes: (cysH and trxC) or (cysH and trxA)

10. 3',5'-bisphosphate nucleotidase (BPNT), EC 3.1.3.7
   H2O + Adenosine 3',5'-bisphosphate => AMP + Phosphate  (cytoplasm)
   Genes: cysQ

11. sulfite reductase (NADPH2) (SULRi), EC 1.8.2.2
   5 H+ + Sulfite + 3 NADPH => Hydrogen sulfide + 3 NADP+ + 3 H2O  (cytoplasm)
   Genes: cysI and cysJ

12. phosphoadenylyl-sulfate reductase (glutaredoxin) (PAPSR2), EC 1.8.4.8
   3'-Phosphoadenylyl sulfate + glutaredoxin (reduced) => 2 H+ + Sulfite + Adenosine 3',5'-bisphosphate + glutaredoxin (oxidized)  (cytoplasm)
   Genes: (cysH and grxA) or (cysH and grxB) or (cysH and grxD) or (cysH and grxC)

13. serine O-acetyltransferase (SERAT), EC 2.3.1.30
   L-Serine + Acetyl-CoA <=> CoA + O-Acetyl-L-serine  (cytoplasm)
   Genes: cysE